Path2Models BMID000000141502: Biosynthesis of vancomycin group antibiotics
Organism: Escherichia coli O139:H28 (strain E24377A / ETEC)
1 reaction and 4 genes.
The model assigns no subsystems; reactions are grouped by the KEGG pathway of their KEGG reaction, so a group may be only a fragment of its pathway. Arrows are two-way because the pipeline did not curate directions.

1. dTDPglucose 4,6-hydro-lyase, EC 4.2.1.46
   H2O + dTDP-4-dehydro-6-deoxy-alpha-D-glucose ⇌ dTDP-alpha-D-glucose  (intracellular)
   Genes: EcE24377A_2332 or EcE24377A_4299 or MetaCyc_GH7P_2316_MONOMER or MetaCyc_GH7P_4277_MONOMER